A KEGG organism pathway
Organism: Francisella tularensis subsp. novicida F6168 (Prokaryotes > Bacteria > other Gammaproteobacteria > Francisella)
Projected from a reference pathway through KEGG orthologs, so not all of it need apply to this organism.

Reaction sequence 1:
(1) 3-Phospho-D-glycerate => 3-Phosphonooxypyruvate. 3-Phospho-D-glycerate + NAD+ <=> 3-Phosphonooxypyruvate + NADH + H+ (R01513, EC 1.1.1.95). Catalysed by D-3-phosphoglycerate dehydrogenase / 2-oxoglutarate reductase: AS84_1265.
(2) 3-Phosphonooxypyruvate => O-Phospho-L-serine. O-Phospho-L-serine + 2-Oxoglutarate <=> 3-Phosphonooxypyruvate + L-Glutamate (R04173, EC 2.6.1.52). Catalysed by phosphoserine aminotransferase: AS84_1574.
(3) O-Phospho-L-serine => L-Serine. O-Phospho-L-serine + H2O <=> L-Serine + Orthophosphate (R00582, EC 3.1.3.3). Catalysed by phosphoserine phosphatase: AS84_1799.

Further reactions:
  Glycine => L-Serine. 5,10-Methylenetetrahydrofolate + Glycine + H2O <=> Tetrahydrofolate + L-Serine (R00945, EC 2.1.2.1). Catalysed by glycine hydroxymethyltransferase: AS84_1255.
  2-Phospho-D-glycerate <=> Phosphoenolpyruvate. 2-Phospho-D-glycerate <=> Phosphoenolpyruvate + H2O (R00658, EC 4.2.1.11). Catalysed by enolase 1/2/3: eno (AS84_55).
  Oxaloacetate => (S)-Malate. (S)-Malate + NAD+ <=> Oxaloacetate + NADH + H+ (R00342, EC 1.1.1.37). Catalysed by malate dehydrogenase: mdh (AS84_1549).
  Acetate <=> Acetyl phosphate. ATP + Acetate <=> ADP + Acetyl phosphate (R00315, EC 2.7.2.1). Catalysed by acetate kinase: ackA (AS84_589).
  Acetyl phosphate <=> Acetyl-CoA. Acetyl-CoA + Orthophosphate <=> CoA + Acetyl phosphate (R00230, EC 2.3.1.8). Catalysed by phosphate acetyltransferase: pta (AS84_588).
  Acetate <=> Acetyl-CoA. ATP + Acetate + CoA <=> AMP + Diphosphate + Acetyl-CoA (R00235, EC 6.2.1.1). Catalysed by acetyl-CoA synthetase: acs (AS84_1813).
  (2R)-3-Sulfolactate => 3-Sulfopyruvate. (2R)-3-Sulfolactate + NAD+ <=> 3-Sulfopyruvate + NADH + H+ (R07136, EC 1.1.1.37). Catalysed by malate dehydrogenase: mdh.
  Glycerone phosphate <=> D-Fructose 1,6-bisphosphate. D-Fructose 1,6-bisphosphate <=> Glycerone phosphate + D-Glyceraldehyde 3-phosphate (R01068, EC 4.1.2.13). Catalysed by fructose-bisphosphate aldolase, class II: fba (AS84_1184).
  D-Fructose 1,6-bisphosphate => D-Fructose 6-phosphate. D-Fructose 1,6-bisphosphate + H2O <=> D-Fructose 6-phosphate + Orthophosphate (R00762, EC 3.1.3.11). Catalysed by fructose-1,6-bisphosphatase II: glpX (AS84_406).
  L-Serine => 5,10-Methylenetetrahydromethanopterin. L-Serine + 5,6,7,8-Tetrahydromethanopterin <=> 5,10-Methylenetetrahydromethanopterin + Glycine + H2O (R09099, EC 2.1.2.1). Catalysed by glycine hydroxymethyltransferase: AS84_1255.
  2-Phospho-D-glycerate <=> 3-Phospho-D-glycerate (R01518, EC 5.4.2.12). Catalysed by 2,3-bisphosphoglycerate-independent phosphoglycerate mutase: gpmI (AS84_20).
  Formate => CO2. Formate + NAD+ <=> H+ + CO2 + NADH (R00519, EC 1.17.1.9). Catalysed by formate dehydrogenase: fdh (AS84_769).
  S-(Hydroxymethyl)glutathione => S-Formylglutathione. S-(Hydroxymethyl)glutathione + NAD+ <=> S-Formylglutathione + NADH + H+ (R06983, EC 1.1.1.284). Catalysed by S-(hydroxymethyl)glutathione dehydrogenase / alcohol dehydrogenase: AS84_291.

The pathway described above: Methane metabolism - Francisella tularensis subsp. novicida F6168
KEGG pathway ftd00680
Class: Metabolism > Energy metabolism

Modules complete in this genome:
  Serine biosynthesis, glycerate-3P => serine (M00020)
